Pathway: Biosynthesis of nucleotide sugars - Fervidobacterium islandicum
KEGG pathway fia01250
Organism: Fervidobacterium islandicum (Prokaryotes > Bacteria > Thermotogota > Fervidobacterium)
Genes are placed on KEGG's reference pathway by orthology. The organism may not use every step.
Class: Pathway map

UDP-MurNAc biosynthesis, Fru-6P => UDP-MurNAc (module M00995, complete in this genome)
Step 1: D-Fructose 6-phosphate => D-Glucosamine 6-phosphate. L-Glutamine + D-Fructose 6-phosphate <=> L-Glutamate + D-Glucosamine 6-phosphate (R00768, EC 2.6.1.16). Catalysed by glutamine---fructose-6-phosphate transaminase (isomerizing): NA23_05165, glmS (NA23_05310).
Step 2: D-Glucosamine 6-phosphate => alpha-D-Glucosamine 1-phosphate. alpha-D-Glucosamine 1-phosphate <=> D-Glucosamine 6-phosphate (R02060, EC 5.4.2.10). Catalysed by phosphoglucosamine mutase: glmM (NA23_07235).
Step 3: alpha-D-Glucosamine 1-phosphate => N-Acetyl-alpha-D-glucosamine 1-phosphate. Acetyl-CoA + alpha-D-Glucosamine 1-phosphate <=> CoA + N-Acetyl-alpha-D-glucosamine 1-phosphate (R05332, EC 2.3.1.157). Catalysed by bifunctional UDP-N-acetylglucosamine pyrophosphorylase / glucosamine-1-phosphate N-acetyltransferase: glmU (NA23_04310).
Step 4: N-Acetyl-alpha-D-glucosamine 1-phosphate => UDP-N-acetyl-alpha-D-glucosamine. UTP + N-Acetyl-alpha-D-glucosamine 1-phosphate <=> Diphosphate + UDP-N-acetyl-alpha-D-glucosamine (R00416, EC 2.7.7.23). Catalysed by bifunctional UDP-N-acetylglucosamine pyrophosphorylase / glucosamine-1-phosphate N-acetyltransferase: glmU.
Step 5: UDP-N-acetyl-alpha-D-glucosamine => UDP-N-acetyl-3-(1-carboxyvinyl)-D-glucosamine. Phosphoenolpyruvate + UDP-N-acetyl-alpha-D-glucosamine <=> UDP-N-acetyl-3-(1-carboxyvinyl)-D-glucosamine + Orthophosphate (R00660, EC 2.5.1.7). Catalysed by UDP-N-acetylglucosamine 1-carboxyvinyltransferase: murA (NA23_00370).
Step 6: UDP-N-acetyl-3-(1-carboxyvinyl)-D-glucosamine => UDP-N-acetylmuramate. UDP-N-acetylmuramate + NAD+ <=> UDP-N-acetyl-3-(1-carboxyvinyl)-D-glucosamine + NADH + H+ (R03191, EC 1.3.1.98). Catalysed by UDP-N-acetylmuramate dehydrogenase: murB (NA23_03775). Alternatively: UDP-N-acetylmuramate + NADP+ <=> UDP-N-acetyl-3-(1-carboxyvinyl)-D-glucosamine + NADPH + H+ (R03192, EC 1.3.1.98). Catalysed by UDP-N-acetylmuramate dehydrogenase: murB.

UDP-L-FucNAc biosynthesis, UDP-GlcNAc => UDP-L-FucNAc (module M00923, complete in this genome)
Step 1: UDP-N-acetyl-alpha-D-glucosamine => UDP-2-acetamido-2,6-dideoxy-beta-L-arabino-hexos-4-ulose. UDP-N-acetyl-alpha-D-glucosamine <=> UDP-2-acetamido-2,6-dideoxy-beta-L-arabino-hexos-4-ulose + H2O (R09697, EC 4.2.1.115). Catalysed by UDP-N-acetylglucosamine 4,6-dehydratase: NA23_00515.
Step 2: UDP-2-acetamido-2,6-dideoxy-beta-L-arabino-hexos-4-ulose <=> UDP-2-acetamido-2,6-dideoxy-beta-L-lyxo-4-hexulose (R12553, EC 1.1.1.367). Catalysed by UDP-2-acetamido-2,6-beta-L-arabino-hexul-4-ose reductase: NA23_00520.
Step 3: UDP-2-acetamido-2,6-dideoxy-beta-L-lyxo-4-hexulose => UDP-2-acetamido-2,6-dideoxy-beta-L-talose. UDP-2-acetamido-2,6-dideoxy-beta-L-lyxo-4-hexulose + NADPH + H+ <=> UDP-2-acetamido-2,6-dideoxy-beta-L-talose + NADP+ (R12552, EC 1.1.1.367). Catalysed by UDP-2-acetamido-2,6-beta-L-arabino-hexul-4-ose reductase: NA23_00520.
Step 4: UDP-2-acetamido-2,6-dideoxy-beta-L-talose <=> UDP-N-acetyl-beta-L-fucosamine (R10676, EC 5.1.3.28). Catalysed by UDP-N-acetyl-L-fucosamine synthase: wecB (NA23_00525).

UDP-Gal biosynthesis, Gal => UDP-Gal (module M00554, complete in this genome)
Step 1: alpha-D-Galactose => alpha-D-Galactose 1-phosphate. ATP + alpha-D-Galactose <=> ADP + alpha-D-Galactose 1-phosphate (R01092, EC 2.7.1.6). Catalysed by galactokinase: NA23_04140.
Step 2: alpha-D-Galactose 1-phosphate => UDP-alpha-D-galactose. UDP-glucose + alpha-D-Galactose 1-phosphate <=> D-Glucose 1-phosphate + UDP-alpha-D-galactose (R00955, EC 2.7.7.12). Catalysed by UDPglucose--hexose-1-phosphate uridylyltransferase: galT (NA23_02605), galT (NA23_04145).

UDP-Galf biosynthesis, UDP-Glc => UDP-Galf (module M01004, complete in this genome)
Step 1: UDP-glucose <=> UDP-alpha-D-galactose (R00291, EC 5.1.3.2). Catalysed by UDP-glucose 4-epimerase: NA23_02220, galE (NA23_07465).
Step 2: UDP-alpha-D-galactose <=> UDP-alpha-D-galactofuranose (R00505, EC 5.4.99.9). Catalysed by UDP-galactopyranose mutase: glf (NA23_09315).

UDP-ManNAc3NAcA biosynthesis, UDP-GlcNAc => UDP-ManNAc3NAcA (module M01035, partly present)
Step 1: UDP-N-acetyl-alpha-D-glucosamine => UDP-N-acetyl-2-amino-2-deoxy-D-glucuronate. UDP-N-acetyl-alpha-D-glucosamine + 2 NAD+ + H2O <=> UDP-N-acetyl-2-amino-2-deoxy-D-glucuronate + 2 NADH + 2 H+ (R00421, EC 1.1.1.136). Catalysed by UDP-N-acetyl-D-glucosamine dehydrogenase: NA23_00445.
Step 2: UDP-N-acetyl-2-amino-2-deoxy-D-glucuronate => UDP-2-acetamido-2-deoxy-alpha-D-ribo-hex-3-uluronate. UDP-N-acetyl-2-amino-2-deoxy-D-glucuronate + NAD+ <=> UDP-2-acetamido-2-deoxy-alpha-D-ribo-hex-3-uluronate + NADH + H+ (R10140, EC 1.1.1.335). Catalysed by UDP-N-acetyl-2-amino-2-deoxyglucuronate dehydrogenase: NA23_10385.
Step 3: UDP-2-acetamido-2-deoxy-alpha-D-ribo-hex-3-uluronate => UDP-2-acetamido-3-amino-2,3-dideoxy-alpha-D-glucuronate. Reaction R10141. No gene is listed for this step.
Step 4: UDP-2-acetamido-3-amino-2,3-dideoxy-alpha-D-glucuronate => UDP-2,3-diacetamido-2,3-dideoxy-alpha-D-glucuronate. Reaction R10100. No gene is listed for this step.
Step 5: UDP-2,3-diacetamido-2,3-dideoxy-alpha-D-glucuronate <=> UDP-2,3-diacetamido-2,3-dideoxy-alpha-D-mannuronate (R09600, EC 5.1.3.23). Catalysed by UDP-GlcNAc3NAcA epimerase: wecB (NA23_00760).

GDP-D-Rha4N biosynthesis, Fru-6P => GDP-D-Rha4N (module M01006, partly present)
Step 1: D-Fructose 6-phosphate <=> D-Mannose 6-phosphate. D-Mannose 6-phosphate <=> D-Fructose 6-phosphate (R00772, EC 5.3.1.8). Catalysed by mannose-6-phosphate isomerase: NA23_07640.
Step 2: D-Mannose 6-phosphate <=> D-Mannose 1-phosphate (R01818, EC 5.4.2.8). Catalysed by phosphomannomutase: NA23_01585.
Step 3: D-Mannose 1-phosphate => GDP-mannose. Reaction R00885. No gene is listed for this step.
Step 4: GDP-mannose => GDP-4-dehydro-6-deoxy-D-mannose. Reaction R00888. No gene is listed for this step.
Step 5: GDP-4-dehydro-6-deoxy-D-mannose => GDP-4-amino-4,6-dideoxy-alpha-D-mannose. GDP-4-amino-4,6-dideoxy-alpha-D-mannose + 2-Oxoglutarate <=> GDP-4-dehydro-6-deoxy-D-mannose + L-Glutamate (R10460, EC 2.6.1.102). Catalysed by perosamine synthetase: NA23_01475.

UDP-Glc biosynthesis, Glc => UDP-Glc (module M00549, partly present)
Step 1: alpha-D-Glucose => alpha-D-Glucose 6-phosphate. ATP + alpha-D-Glucose <=> ADP + alpha-D-Glucose 6-phosphate (R01786, EC 2.7.1.2). Catalysed by glucokinase: NA23_01930, NA23_05065.
Step 2: alpha-D-Glucose 6-phosphate => D-Glucose 1-phosphate. D-Glucose 1-phosphate <=> alpha-D-Glucose 6-phosphate (R00959, EC 5.4.2.2). Catalysed by phosphoglucomutase: NA23_06460.
Step 3: D-Glucose 1-phosphate => UDP-glucose. Reaction R00289. No gene is listed for this step.

dTDP-L-Rha biosynthesis, Glc-1P => dTDP-L-Rha (module M00793, partly present)
Step 1: D-Glucose 1-phosphate => dTDP-glucose. dTTP + D-Glucose 1-phosphate <=> Diphosphate + dTDP-glucose (R02328, EC 2.7.7.24). Catalysed by glucose-1-phosphate thymidylyltransferase: rfbA (NA23_00715), rfbA (NA23_09225), NA23_09345.
Step 2: dTDP-glucose => dTDP-4-oxo-6-deoxy-D-glucose. dTDP-glucose <=> dTDP-4-oxo-6-deoxy-D-glucose + H2O (R06513, EC 4.2.1.46). Catalysed by dTDP-glucose 4,6-dehydratase: rfbB (NA23_00730), rfbB (NA23_09240).
Step 3: dTDP-4-oxo-6-deoxy-D-glucose => dTDP-4-dehydro-beta-L-rhamnose. Reaction R06514. No gene is listed for this step.
Step 4: dTDP-4-dehydro-beta-L-rhamnose => dTDP-L-rhamnose. Reaction R02777. No gene is listed for this step.

Further reactions
1,6-Anhydro-N-acetyl-beta-muramate => N-Acetylmuramic acid 6-phosphate. ATP + 1,6-Anhydro-N-acetyl-beta-muramate + H2O <=> ADP + N-Acetylmuramic acid 6-phosphate (R12755, EC 2.7.1.170). Catalysed by anhydro-N-acetylmuramic acid kinase: NA23_05160.
UDP-N-acetyl-alpha-D-glucosamine <=> UDP-N-acetyl-D-mannosamine (R00420, EC 5.1.3.14). Catalysed by UDP-N-acetylglucosamine 2-epimerase (non-hydrolysing): wecB (NA23_00750).
D-Glucose 1-phosphate => ADP-glucose. ATP + D-Glucose 1-phosphate <=> Diphosphate + ADP-glucose (R00948, EC 2.7.7.27). Catalysed by glucose-1-phosphate adenylyltransferase: glgD (NA23_00310), NA23_00315.
alpha-D-Glucose 6-phosphate <=> D-Fructose 6-phosphate (R13199, EC 5.3.1.9). Catalysed by glucose-6-phosphate isomerase: NA23_07595.
UDP-L-arabinose <=> UDP-L-arabinofuranose (R09009, EC 5.4.99.9). Catalysed by UDP-galactopyranose mutase: glf.

Modules complete in this genome
UDP-Gal biosynthesis, Gal => UDP-Gal (M00554)
UDP-L-FucNAc biosynthesis, UDP-GlcNAc => UDP-L-FucNAc (M00923)
UDP-GlcNAc biosynthesis, prokaryotes, Fru-6P => UDP-GlcNAc (M00909)
UDP-MurNAc biosynthesis, Fru-6P => UDP-MurNAc (M00995)
UDP-Galf biosynthesis, UDP-Glc => UDP-Galf (M01004)
